allOutput (diCenzo-GC/S_meliloti_pSymA_swapping): Naphthalene degradation
Organism: an organism or community that the file does not name
3 reactions and 1 gene.
The model file names no subsystems; reactions are grouped by the subsystem or pathway that their identifiers have in BiGG, VMH, KEGG or MetaCyc, so a group may be only a fragment of its pathway.

1. salicylate,NADH:oxygen oxidoreductase, EC 1.14.13.1
   NADH + 2 H+ + O2 + 3-Methylsalicylate -> NAD + H2O + CO2 + 3-Methylcatechol  (cytosol)
   Genes: Annotated_BL225C.CDS.8252

2. salicylate,NADH:oxygen oxidoreductase, EC 1.14.13.1
   NADH + 2 H+ + O2 + 4-Hydroxymethylsalicylate -> NAD + H2O + CO2 + 4-Hydroxymethylcatechol  (cytosol)
   Genes: Annotated_BL225C.CDS.8252

3. salicylate,NADH:oxygen oxidoreductase, EC 1.14.13.1
   NADH + 2 H+ + O2 + m-Cresotic acid -> NAD + H2O + CO2 + 4-Methylcatechol  (cytosol)
   Genes: Annotated_BL225C.CDS.8252